# Cardiolipin Biosynthesis CL(i-13:0/i-15:0/i-16:0/a-15:0) (SMP0058045, PW058970)

Organism: Homo sapiens
Category: Disease

## Reactions
1. NADH + Dihydroxyacetone phosphate + Hydrogen Ion => NAD + Glycerol 3-phosphate; catalyst: Glycerol-3-phosphate dehydrogenase [NAD(+)], cytoplasmic (GPD1)
2. Isotridecanoyl-CoA + Glycerol 3-phosphate => Coenzyme A + LPA(i-13:0/0:0); catalyst: Glycerol-3-phosphate acyltransferase 1, mitochondrial (GPAM)
3. LPA(i-13:0/0:0) + Isopentadecanoyl-CoA => Coenzyme A + PA(i-13:0/i-15:0); catalyst: 1-acyl-sn-glycerol-3-phosphate acyltransferase epsilon (AGPAT5)
4. PA(i-13:0/i-15:0) + Cytidine triphosphate => CDP-DG(i-13:0/i-15:0) + Pyrophosphate; catalyst: Phosphatidate cytidylyltransferase 2 (CDS2); EC 2.7.7.41
5. CDP-DG(i-13:0/i-15:0) + Glycerol 3-phosphate => Cytidine monophosphate + PGP(i-13:0/i-15:0); catalyst: CDP-diacylglycerol--glycerol-3-phosphate 3-phosphatidyltransferase, mitochondrial (PGS1); EC 2.7.8.5
6. Water + PGP(i-13:0/i-15:0) => PG(i-13:0/i-15:0) + Phosphate; catalyst: Phosphatidylglycerophosphatase and protein-tyrosine phosphatase 1 (PTPMT1)
7. PG(i-13:0/i-15:0) + CDP-DG(i-16:0/a-15:0) => Cytidine monophosphate + CL(i-13:0/i-15:0/i-16:0/a-15:0); catalyst: Cardiolipin synthase (CRLS1)

## Linked pathways
Glycolysis via Dihydroxyacetone phosphate

## Proteins
Phosphatidate cytidylyltransferase 2 (CDS2, O95674); Cardiolipin synthase (CRLS1, Q9UJA2); CDP-diacylglycerol--glycerol-3-phosphate 3-phosphatidyltransferase, mitochondrial (PGS1, Q32NB8); Glycerol-3-phosphate acyltransferase 1, mitochondrial (GPAM, Q9HCL2); Glycerol-3-phosphate dehydrogenase [NAD(+)], cytoplasmic (GPD1, P21695); Phosphatidylglycerophosphatase and protein-tyrosine phosphatase 1 (PTPMT1, Q8WUK0); 1-acyl-sn-glycerol-3-phosphate acyltransferase epsilon (AGPAT5, Q9NUQ2)

## Metabolites
CDP-DG(i-13:0/i-15:0); CDP-DG(i-16:0/a-15:0); CL(i-13:0/i-15:0/i-16:0/a-15:0); Coenzyme A; Cytidine monophosphate; Cytidine triphosphate; Dihydroxyacetone phosphate; Glycerol 3-phosphate; Hydrogen Ion; Isopentadecanoyl-CoA; Isotridecanoyl-CoA; LPA(i-13:0/0:0); NAD; NADH; PA(i-13:0/i-15:0); PG(i-13:0/i-15:0); PGP(i-13:0/i-15:0); Phosphate; Pyrophosphate; Water

## Description
Cardiolipin (CL) is an important component of the inner mitochondrial membrane where it constitutes about 20% of the total lipid composition. It is essential for the optimal function of numerous enzymes that are involved in mitochondrial energy metabolism. (Wikipedia) Cardiolipin biosynthesis occurs mainly in the mitochondria, but there also exists an alternative synthesis route for CDP-diacylglycerol that takes place in the endoplasmic reticulum. This second route may supplement this pathway. All membrane-localized enzymes are coloured dark green in the image. First, dihydroxyacetone phosphate (or glycerone phosphate) from glycolysis is used by the cytosolic enzyme glycerol-3-phosphate dehydrogenase [NAD(+)] to synthesize sn-glycerol 3-phosphate. Second, the mitochondrial outer membrane enzyme glycerol-3-phosphate acyltransferase esterifies an acyl-group to the sn-1 position of sn-glycerol 3-phosphate to form 1-acyl-sn-glycerol 3-phosphate (lysophosphatidic acid or LPA). Third, the enzyme 1-acyl-sn-glycerol-3-phosphate acyltransferase converts LPA into phosphatidic acid (PA or 1,2-diacyl-sn-glycerol 3-phosphate) by esterifying an acyl-group to the sn-2 position of the glycerol backbone. PA is then transferred to the inner mitochondrial membrane to continue cardiolipin synthesis. Fourth, magnesium-dependent phosphatidate cytidylyltransferase catalyzes the conversion of PA into CDP-diacylglycerol. Fifth, CDP-diacylglycerol--glycerol-3-phosphate 3-phosphatidyltransferase synthesizes phosphatidylglycerophosphate (PGP). Sixth, phosphatidylglycerophosphatase and protein-tyrosine phosphatase dephosphorylates PGP to form phosphatidylglycerol (PG). Last, cardiolipin synthase catalyzes the synthesis of cardiolipin by transferring a phosphatidyl group from a second CDP-diacylglycerol to PG. It requires a divalent metal cation cofactor. Newly synthesized cardiolipins undergo remodeling, a process carried out by the enzyme tafazzin. A mutated tafazzin gene disrupts this post-synthetic remodeling and causes Barth syndrome (BTHS), an X-linked human disease (PMID: 16973164). BTHS patients seem to lack acyl specificity and consequently, many potential cardiolipin species can exist (PMID: 16226238).

## References
PMID 16678169, PMID 21173190, PMID 22409430, PMID 18238778, PMID 16460752, PMID 24549054, PMID 7772607, PMID 14702039, PMID 17974005